One subsystem of AGORA 1.03 Campylobacter jejuni jejuni M1, a genome-scale metabolic model of Campylobacter jejuni jejuni M1: 117 reactions and 7 genes.

1. 2-methylpropionyl-ACPmalonyl-[acyl-carrier-protein] C-acyltransferase (decarboxylating)
   2-methylpropionyl-ACP,isobutyryl-ACP + proton + Malonyl-[acyl-carrier protein] -> 4-methyl-3-oxo-pentanoyl-ACP + acyl carrier protein + carbon dioxide  (cytosol)
   Genes: 645464.7.peg.309 and 645464.7.peg.423

2. 4-methyl-3-oxo-pentanoyl-ACPNADP+ oxidoreductase
   4-methyl-3-oxo-pentanoyl-ACP + proton + Nicotinamide adenine dinucleotide phosphate - reduced <-> 4-methyl-3-hydroxy-pentanoyl-ACP + Nicotinamide adenine dinucleotide phosphate  (cytosol)
   Genes: 645464.7.peg.777 or 645464.7.peg.415

3. 4-methyl-3-hydroxy-pentanoyl-ACP hydro-lyase
   4-methyl-3-hydroxy-pentanoyl-ACP -> 4-methyl-trans-pent-2-enoyl-ACP + Water  (cytosol)
   Genes: 645464.7.peg.257

4. 4-methyl-trans-pent-2-enoyl-ACPNAD+ oxidoreductase (A-specific)
   4-methyl-trans-pent-2-enoyl-ACP + proton + Nicotinamide adenine dinucleotide - reduced -> 4-methyl-pentanoyl-ACP + Nicotinamide adenine dinucleotide  (cytosol)
   Genes: 645464.7.peg.1338

5. 4-methyl-pentanoyl-ACPmalonyl-[acyl-carrier-protein] C-acyltransferase (decarboxylating)
   4-methyl-pentanoyl-ACP + proton + Malonyl-[acyl-carrier protein] -> 6-methyl-3-oxo-heptanoyl-ACP + acyl carrier protein + carbon dioxide  (cytosol)
   Genes: 645464.7.peg.309 and 645464.7.peg.423

6. 6-methyl-3-oxo-heptanoyl-ACPNADP+ oxidoreductase
   6-methyl-3-oxo-heptanoyl-ACP + proton + Nicotinamide adenine dinucleotide phosphate - reduced <-> 6-methyl-3-hydroxy-heptanoyl-ACP + Nicotinamide adenine dinucleotide phosphate  (cytosol)
   Genes: 645464.7.peg.777 or 645464.7.peg.415

7. 6-methyl-3-hydroxy-heptanoyl-ACP hydro-lyase
   6-methyl-3-hydroxy-heptanoyl-ACP -> 6-methyl-trans-hept-2-enoyl-ACP + Water  (cytosol)
   Genes: 645464.7.peg.257

8. 6-methyl-trans-hept-2-enoyl-ACPNAD+ oxidoreductase (A-specific)
   6-methyl-trans-hept-2-enoyl-ACP + proton + Nicotinamide adenine dinucleotide - reduced -> 6-methyl-heptanoyl-ACP + Nicotinamide adenine dinucleotide  (cytosol)
   Genes: 645464.7.peg.1338

9. 6-methyl-heptanoyl-ACPmalonyl-[acyl-carrier-protein] C-acyltransferase (decarboxylating)
   6-methyl-heptanoyl-ACP + proton + Malonyl-[acyl-carrier protein] -> 8-methyl-3-oxo-nonanoyl-ACP + acyl carrier protein + carbon dioxide  (cytosol)
   Genes: 645464.7.peg.309 and 645464.7.peg.423

10. 8-methyl-3-oxo-nonanoyl-ACPNADP+ oxidoreductase
   8-methyl-3-oxo-nonanoyl-ACP + proton + Nicotinamide adenine dinucleotide phosphate - reduced <-> 8-methyl-3-hydroxy-nonanoyl-ACP + Nicotinamide adenine dinucleotide phosphate  (cytosol)
   Genes: 645464.7.peg.777 or 645464.7.peg.415

11. 8-methyl-3-hydroxy-nonanoyl-ACP hydro-lyase
   8-methyl-3-hydroxy-nonanoyl-ACP -> 8-methyl-trans-non-2-enoyl-ACP + Water  (cytosol)
   Genes: 645464.7.peg.257

12. 8-methyl-trans-non-2-enoyl-ACPNAD+ oxidoreductase (A-specific)
   8-methyl-trans-non-2-enoyl-ACP + proton + Nicotinamide adenine dinucleotide - reduced -> 8-methyl-nonanoyl-ACP + Nicotinamide adenine dinucleotide  (cytosol)
   Genes: 645464.7.peg.1338

13. 8-methyl-nonanoyl-ACPmalonyl-[acyl-carrier-protein] C-acyltransferase (decarboxylating)
   8-methyl-nonanoyl-ACP + proton + Malonyl-[acyl-carrier protein] -> 10-methyl-3-oxo-undecanoyl-ACP + acyl carrier protein + carbon dioxide  (cytosol)
   Genes: 645464.7.peg.309 and 645464.7.peg.423

14. 10-methyl-3-oxo-undecanoyl-ACPNADP+ oxidoreductase
   10-methyl-3-oxo-undecanoyl-ACP + proton + Nicotinamide adenine dinucleotide phosphate - reduced <-> 10-methyl-3-hydroxy-undecanoyl-ACP + Nicotinamide adenine dinucleotide phosphate  (cytosol)
   Genes: 645464.7.peg.777 or 645464.7.peg.415

15. 10-methyl-3-hydroxy-undecanoyl-ACP hydro-lyase
   10-methyl-3-hydroxy-undecanoyl-ACP -> 10-methyl-trans-undec-2-enoyl-ACP + Water  (cytosol)
   Genes: 645464.7.peg.257

16. 10-methyl-trans-undec-2-enoyl-ACPNAD+ oxidoreductase (A-specific)
   10-methyl-trans-undec-2-enoyl-ACP + proton + Nicotinamide adenine dinucleotide - reduced -> 10-methyl-undecanoyl-ACP + Nicotinamide adenine dinucleotide  (cytosol)
   Genes: 645464.7.peg.1338

17. 10-methyl-undecanoyl-ACPmalonyl-[acyl-carrier-protein] C-acyltransferase (decarboxylating)
   10-methyl-undecanoyl-ACP + proton + Malonyl-[acyl-carrier protein] -> 12-methyl-3-oxo-tridecanoyl-ACP + acyl carrier protein + carbon dioxide  (cytosol)
   Genes: 645464.7.peg.309 and 645464.7.peg.423

18. 12-methyl-3-oxo-tridecanoyl-ACPNADP+ oxidoreductase
   12-methyl-3-oxo-tridecanoyl-ACP + proton + Nicotinamide adenine dinucleotide phosphate - reduced <-> 12-methyl-3-hydroxy-tridecanoyl-ACP + Nicotinamide adenine dinucleotide phosphate  (cytosol)
   Genes: 645464.7.peg.777 or 645464.7.peg.415

19. 12-methyl-3-hydroxy-tridecanoyl-ACP hydro-lyase
   12-methyl-3-hydroxy-tridecanoyl-ACP -> 12-methyl-trans-tridec-2-enoyl-ACP + Water  (cytosol)
   Genes: 645464.7.peg.257

20. 12-methyl-trans-tridec-2-enoyl-ACPNAD+ oxidoreductase (A-specific)
   12-methyl-trans-tridec-2-enoyl-ACP + proton + Nicotinamide adenine dinucleotide - reduced -> 12-methyl-tridecanoyl-ACP + Nicotinamide adenine dinucleotide  (cytosol)
   Genes: 645464.7.peg.1338

21. 12-methyl-tridecanoyl-ACPmalonyl-[acyl-carrier-protein] C-acyltransferase (decarboxylating)
   12-methyl-tridecanoyl-ACP + proton + Malonyl-[acyl-carrier protein] -> 14-methyl-3-oxo-pentadecanoyl-ACP + acyl carrier protein + carbon dioxide  (cytosol)
   Genes: 645464.7.peg.309 and 645464.7.peg.423

22. 14-methyl-3-oxo-pentadecanoyl-ACPNADP+ oxidoreductase
   14-methyl-3-oxo-pentadecanoyl-ACP + proton + Nicotinamide adenine dinucleotide phosphate - reduced <-> 14-methyl-3-hydroxy-pentadecanoyl-ACP + Nicotinamide adenine dinucleotide phosphate  (cytosol)
   Genes: 645464.7.peg.777 or 645464.7.peg.415

23. 14-methyl-3-hydroxy-pentadecanoyl-ACP hydro-lyase
   14-methyl-3-hydroxy-pentadecanoyl-ACP -> 14-methyl-trans-pentadec-2-enoyl-ACP + Water  (cytosol)
   Genes: 645464.7.peg.257

24. 14-methyl-trans-pentadec-2-enoyl-ACPNAD+ oxidoreductase (A-specific)
   14-methyl-trans-pentadec-2-enoyl-ACP + proton + Nicotinamide adenine dinucleotide - reduced -> 14-methyl-pentadecanoyl-ACP + Nicotinamide adenine dinucleotide  (cytosol)
   Genes: 645464.7.peg.1338

25. acyl-[acyl-carrier-protein] synthetase  (n-C12:0), EC 6.2.1.
   acyl carrier protein + ATP + laurate -> AMP + Dodecanoyl-ACP (n-C12:0ACP) + Diphosphate  (cytosol)

26. 3-oxoacyl-[acyl-carrier-protein] synthase (n-C14:0), EC 2.3.1.86
   Dodecanoyl-ACP (n-C12:0ACP) + proton + Malonyl-[acyl-carrier protein] -> 3-Oxotetradecanoyl-[acyl-carrier protein] + acyl carrier protein + carbon dioxide  (cytosol)
   Genes: 645464.7.peg.309 and 645464.7.peg.423

27. 3-oxoacyl-[acyl-carrier-protein] reductase (n-C14:0), EC 1.1.1.100, 2.3.1.-, 2.3.1.85
   3-Oxotetradecanoyl-[acyl-carrier protein] + proton + Nicotinamide adenine dinucleotide phosphate - reduced <-> (R)-3-Hydroxytetradecanoyl-[acyl-carrier protein] + Nicotinamide adenine dinucleotide phosphate  (cytosol)
   Genes: 645464.7.peg.777 or 645464.7.peg.415

28. 3-hydroxyacyl-[acyl-carrier-protein] dehydratase (n-C14:0), EC 2.3.1.-, 2.3.1.85, 2.3.1.86
   (R)-3-Hydroxytetradecanoyl-[acyl-carrier protein] -> Water + trans-Tetradec-2-enoyl-[acyl-carrier protein]  (cytosol)
   Genes: 645464.7.peg.257

29. enoyl-[acyl-carrier-protein] reductase (NADH) (n-C14:0), EC 2.3.1.-
   proton + Nicotinamide adenine dinucleotide - reduced + trans-Tetradec-2-enoyl-[acyl-carrier protein] -> Myristoyl-ACP (n-C14:0ACP) + Nicotinamide adenine dinucleotide  (cytosol)
   Genes: 645464.7.peg.1338

30. 3-oxoacyl-[acyl-carrier-protein] synthase (n-C16:0), EC 2.3.1.86
   proton + Malonyl-[acyl-carrier protein] + Myristoyl-ACP (n-C14:0ACP) -> 3-Oxohexadecanoyl-[acyl-carrier protein] + acyl carrier protein + carbon dioxide  (cytosol)
   Genes: 645464.7.peg.309 and 645464.7.peg.423

31. 3-oxoacyl-[acyl-carrier-protein] reductase (n-C16:0), EC 1.1.1.100, 2.3.1.-, 2.3.1.85
   3-Oxohexadecanoyl-[acyl-carrier protein] + proton + Nicotinamide adenine dinucleotide phosphate - reduced <-> R-3-hydroxypalmitoyl-[acyl-carrier protein] + Nicotinamide adenine dinucleotide phosphate  (cytosol)
   Genes: 645464.7.peg.777 or 645464.7.peg.415

32. 3-hydroxyacyl-[acyl-carrier-protein] dehydratase (n-C16:0), EC 2.3.1.-, 2.3.1.85, 2.3.1.86
   R-3-hydroxypalmitoyl-[acyl-carrier protein] -> Water + trans-Hexadec-2-enoyl-[acyl-carrier protein]  (cytosol)
   Genes: 645464.7.peg.257

33. enoyl-[acyl-carrier-protein] reductase (NADH) (n-C16:0), EC 1.3.1.9
   proton + Nicotinamide adenine dinucleotide - reduced + trans-Hexadec-2-enoyl-[acyl-carrier protein] -> Nicotinamide adenine dinucleotide + Palmitoyl-ACP (n-C16:0ACP)  (cytosol)
   Genes: 645464.7.peg.1338

34. 3-oxoacyl-[acyl-carrier-protein] synthase (n-C18:0), EC 2.3.1.41
   proton + Malonyl-[acyl-carrier protein] + Palmitoyl-ACP (n-C16:0ACP) -> 3-Oxooctadecanoyl-[acyl-carrier protein] + acyl carrier protein + carbon dioxide  (cytosol)
   Genes: 645464.7.peg.309 and 645464.7.peg.423

35. 3-oxoacyl-[acyl-carrier-protein] reductase (n-C18:0), EC 1.1.1.100
   3-Oxooctadecanoyl-[acyl-carrier protein] + proton + Nicotinamide adenine dinucleotide phosphate - reduced <-> (R)-3-Hydroxyoctadecanoyl-[acyl-carrier protein] + Nicotinamide adenine dinucleotide phosphate  (cytosol)
   Genes: 645464.7.peg.777 or 645464.7.peg.415

36. 3-hydroxyacyl-[acyl-carrier-protein] dehydratase (n-C18:0), EC 2.3.1.-, 4.2.1.-, 4.2.1.61
   (R)-3-Hydroxyoctadecanoyl-[acyl-carrier protein] -> Water + trans-octadec-2-enoyl-[acyl-carrier protein]  (cytosol)
   Genes: 645464.7.peg.257

37. enoyl-[acyl-carrier-protein] reductase (NADH) (n-C18:0), EC 1.3.1.9
   proton + Nicotinamide adenine dinucleotide - reduced + trans-octadec-2-enoyl-[acyl-carrier protein] -> Nicotinamide adenine dinucleotide + Octadecanoyl-ACP (n-C18:0ACP)  (cytosol)
   Genes: 645464.7.peg.1338

38. 3-hydroxy-palmetoyl-ACP synthesis
   2 proton + Malonyl-[acyl-carrier protein] + Myristoyl-ACP (n-C14:0ACP) + Nicotinamide adenine dinucleotide phosphate - reduced -> R-3-hydroxypalmitoyl-[acyl-carrier protein] + acyl carrier protein + carbon dioxide + Nicotinamide adenine dinucleotide phosphate  (cytosol)

39. 3-methylbutanoyl-ACPmalonyl-[acyl-carrier-protein] C-acyltransferase (decarboxylating)
   3-methylbutanoyl-ACP,isovaleryl-ACP + proton + Malonyl-[acyl-carrier protein] -> 5-methyl-3-oxo-hexanoyl-ACP + acyl carrier protein + carbon dioxide  (cytosol)
   Genes: 645464.7.peg.309 and 645464.7.peg.423

40. 5-methyl-3-oxo-hexanoyl-ACPNADP+ oxidoreductase
   5-methyl-3-oxo-hexanoyl-ACP + proton + Nicotinamide adenine dinucleotide phosphate - reduced <-> 5-methyl-3-hydroxy-hexanoyl-ACP + Nicotinamide adenine dinucleotide phosphate  (cytosol)
   Genes: 645464.7.peg.777 or 645464.7.peg.415

41. 5-methyl-3-hydroxy-hexanoyl-ACP hydro-lyase
   5-methyl-3-hydroxy-hexanoyl-ACP -> 5-methyl-trans-hex-2-enoyl-ACP + Water  (cytosol)
   Genes: 645464.7.peg.257

42. 5-methyl-trans-hex-2-enoyl-ACPNAD+ oxidoreductase (A-specific)
   5-methyl-trans-hex-2-enoyl-ACP + proton + Nicotinamide adenine dinucleotide - reduced -> 5-methyl-hexanoyl-ACP + Nicotinamide adenine dinucleotide  (cytosol)
   Genes: 645464.7.peg.1338

43. 5-methyl-hexanoyl-ACPmalonyl-[acyl-carrier-protein] C-acyltransferase (decarboxylating)
   5-methyl-hexanoyl-ACP + proton + Malonyl-[acyl-carrier protein] -> 7-methyl-3-oxo-octanoyl-ACP + acyl carrier protein + carbon dioxide  (cytosol)
   Genes: 645464.7.peg.309 and 645464.7.peg.423

44. 7-methyl-3-oxo-octanoyl-ACPNADP+ oxidoreductase
   7-methyl-3-oxo-octanoyl-ACP + proton + Nicotinamide adenine dinucleotide phosphate - reduced <-> 7-methyl-3-hydroxy-octanoyl-ACP + Nicotinamide adenine dinucleotide phosphate  (cytosol)
   Genes: 645464.7.peg.777 or 645464.7.peg.415

45. 7-methyl-3-hydroxy-octanoyl-ACP hydro-lyase
   7-methyl-3-hydroxy-octanoyl-ACP -> 7-methyl-trans-oct-2-enoyl-ACP + Water  (cytosol)
   Genes: 645464.7.peg.257

46. 7-methyl-trans-oct-2-enoyl-ACPNAD+ oxidoreductase (A-specific)
   7-methyl-trans-oct-2-enoyl-ACP + proton + Nicotinamide adenine dinucleotide - reduced -> 7-methyl-octanoyl-ACP + Nicotinamide adenine dinucleotide  (cytosol)
   Genes: 645464.7.peg.1338

47. 7-methyl-octanoyl-ACPmalonyl-[acyl-carrier-protein] C-acyltransferase (decarboxylating)
   7-methyl-octanoyl-ACP + proton + Malonyl-[acyl-carrier protein] -> 9-methyl-3-oxo-decanoyl-ACP + acyl carrier protein + carbon dioxide  (cytosol)
   Genes: 645464.7.peg.309 and 645464.7.peg.423

48. 9-methyl-3-oxo-decanoyl-ACPNADP+ oxidoreductase
   9-methyl-3-oxo-decanoyl-ACP + proton + Nicotinamide adenine dinucleotide phosphate - reduced <-> 9-methyl-3-hydroxy-decanoyl-ACP + Nicotinamide adenine dinucleotide phosphate  (cytosol)
   Genes: 645464.7.peg.777 or 645464.7.peg.415

49. 9-methyl-3-hydroxy-decanoyl-ACP hydro-lyase
   9-methyl-3-hydroxy-decanoyl-ACP -> 9-methyl-trans-dec-2-enoyl-ACP + Water  (cytosol)
   Genes: 645464.7.peg.257

50. 9-methyl-trans-dec-2-enoyl-ACPNAD+ oxidoreductase (A-specific)
   9-methyl-trans-dec-2-enoyl-ACP + proton + Nicotinamide adenine dinucleotide - reduced -> 9-methyl-decanoyl-ACP + Nicotinamide adenine dinucleotide  (cytosol)
   Genes: 645464.7.peg.1338

51. 9-methyl-decanoyl-ACPmalonyl-[acyl-carrier-protein] C-acyltransferase (decarboxylating)
   9-methyl-decanoyl-ACP + proton + Malonyl-[acyl-carrier protein] -> 11-methyl-3-oxo-dodecanoyl-ACP + acyl carrier protein + carbon dioxide  (cytosol)
   Genes: 645464.7.peg.309 and 645464.7.peg.423

52. 11-methyl-3-oxo-dodecanoyl-ACPNADP+ oxidoreductase
   11-methyl-3-oxo-dodecanoyl-ACP + proton + Nicotinamide adenine dinucleotide phosphate - reduced <-> 11-methyl-3-hydroxy-dodecanoyl-ACP + Nicotinamide adenine dinucleotide phosphate  (cytosol)
   Genes: 645464.7.peg.777 or 645464.7.peg.415

53. 11-methyl-3-hydroxy-dodecanoyl-ACP hydro-lyase
   11-methyl-3-hydroxy-dodecanoyl-ACP -> 11-methyl-trans-dodec-2-enoyl-ACP + Water  (cytosol)
   Genes: 645464.7.peg.257

54. 11-methyl-trans-dodec-2-enoyl-ACPNAD+ oxidoreductase (A-specific)
   11-methyl-trans-dodec-2-enoyl-ACP + proton + Nicotinamide adenine dinucleotide - reduced -> 11-methyl-dodecanoyl-ACP + Nicotinamide adenine dinucleotide  (cytosol)
   Genes: 645464.7.peg.1338

55. 11-methyl-dodecanoyl-ACPmalonyl-[acyl-carrier-protein] C-acyltransferase (decarboxylating)
   11-methyl-dodecanoyl-ACP + proton + Malonyl-[acyl-carrier protein] -> 13-methyl-3-oxo-tetra-decanoyl-ACP + acyl carrier protein + carbon dioxide  (cytosol)
   Genes: 645464.7.peg.309 and 645464.7.peg.423

56. 13-methyl-3-oxo-tetra-decanoyl-ACPNADP+ oxidoreductase
   13-methyl-3-oxo-tetra-decanoyl-ACP + proton + Nicotinamide adenine dinucleotide phosphate - reduced <-> 13-methyl-3-hydroxy-tetra-decanoyl-ACP + Nicotinamide adenine dinucleotide phosphate  (cytosol)
   Genes: 645464.7.peg.777 or 645464.7.peg.415

57. 13-methyl-3-hydroxy-tetra-decanoyl-ACP hydro-lyase
   13-methyl-3-hydroxy-tetra-decanoyl-ACP -> 13-methyl-trans-tetra-dec-2-enoyl-ACP + Water  (cytosol)
   Genes: 645464.7.peg.257

58. 13-methyl-trans-tetra-dec-2-enoyl-ACPNAD+ oxidoreductase (A-specific)
   13-methyl-trans-tetra-dec-2-enoyl-ACP + proton + Nicotinamide adenine dinucleotide - reduced -> 13-methyl-tetra-decanoyl-ACP + Nicotinamide adenine dinucleotide  (cytosol)
   Genes: 645464.7.peg.1338

59. 13-methyl-tetra-decanoyl-ACPmalonyl-[acyl-carrier-protein] C-acyltransferase (decarboxylating)
   13-methyl-tetra-decanoyl-ACP + proton + Malonyl-[acyl-carrier protein] -> 15-methyl-3-oxo-hexa-decanoyl-ACP + acyl carrier protein + carbon dioxide  (cytosol)
   Genes: 645464.7.peg.309 and 645464.7.peg.423

60. 15-methyl-3-oxo-hexa-decanoyl-ACPNADP+ oxidoreductase
   15-methyl-3-oxo-hexa-decanoyl-ACP + proton + Nicotinamide adenine dinucleotide phosphate - reduced <-> 15-methyl-3-hydroxy-hexa-decanoyl-ACP + Nicotinamide adenine dinucleotide phosphate  (cytosol)
   Genes: 645464.7.peg.777 or 645464.7.peg.415

61. 15-methyl-3-hydroxy-hexa-decanoyl-ACP hydro-lyase
   15-methyl-3-hydroxy-hexa-decanoyl-ACP -> 15-methyl-trans-hexa-dec-2-enoyl-ACP + Water  (cytosol)
   Genes: 645464.7.peg.257

62. 15-methyl-trans-hexa-dec-2-enoyl-ACPNAD+ oxidoreductase (A-specific)
   15-methyl-trans-hexa-dec-2-enoyl-ACP + proton + Nicotinamide adenine dinucleotide - reduced -> 15-methyl-hexa-decanoyl-ACP + Nicotinamide adenine dinucleotide  (cytosol)
   Genes: 645464.7.peg.1338

63. 4-methyl-3-oxo-hexanoyl-ACPmalonyl-[acyl-carrier-protein] C-acyltransferase (decarboxylating)
   2-methylbutanoyl-ACP,2-methylbutyryl-ACP + proton + Malonyl-[acyl-carrier protein] -> 4-methyl-3-oxo-hexanoyl-ACP + acyl carrier protein + carbon dioxide  (cytosol)
   Genes: 645464.7.peg.309 and 645464.7.peg.423

64. 4-methyl-3-oxo-hexanoyl-ACPNADP+ oxidoreductase
   4-methyl-3-oxo-hexanoyl-ACP + proton + Nicotinamide adenine dinucleotide phosphate - reduced <-> 4-methyl-3-hydroxy-hexanoyl-ACP + Nicotinamide adenine dinucleotide phosphate  (cytosol)
   Genes: 645464.7.peg.777 or 645464.7.peg.415

65. 4-methyl-3-hydroxy-hexanoyl-ACP hydro-lyase
   4-methyl-3-hydroxy-hexanoyl-ACP -> 4-methyl-trans-hex-2-enoyl-ACP + Water  (cytosol)
   Genes: 645464.7.peg.257

66. 4-methyl-trans-hex-2-enoyl-ACPNAD+ oxidoreductase (A-specific)
   4-methyl-trans-hex-2-enoyl-ACP + proton + Nicotinamide adenine dinucleotide - reduced -> 4-methyl-hexanoyl-ACP + Nicotinamide adenine dinucleotide  (cytosol)
   Genes: 645464.7.peg.1338

67. 4-methyl-hexanoyl-ACPmalonyl-[acyl-carrier-protein] C-acyltransferase (decarboxylating)
   4-methyl-hexanoyl-ACP + proton + Malonyl-[acyl-carrier protein] -> 6-methyl-3-oxo-octanoyl-ACP + acyl carrier protein + carbon dioxide  (cytosol)
   Genes: 645464.7.peg.309 and 645464.7.peg.423

68. 6-methyl-3-oxo-octanoyl-ACPNADP+ oxidoreductase
   6-methyl-3-oxo-octanoyl-ACP + proton + Nicotinamide adenine dinucleotide phosphate - reduced <-> 6-methyl-3-hydroxy-octanoyl-ACP + Nicotinamide adenine dinucleotide phosphate  (cytosol)
   Genes: 645464.7.peg.777 or 645464.7.peg.415

69. 6-methyl-3-hydroxy-octanoyl-ACP hydro-lyase
   6-methyl-3-hydroxy-octanoyl-ACP -> 6-methyl-trans-oct-2-enoyl-ACP + Water  (cytosol)
   Genes: 645464.7.peg.257

70. 6-methyl-trans-oct-2-enoyl-ACPNAD+ oxidoreductase (A-specific)
   6-methyl-trans-oct-2-enoyl-ACP + proton + Nicotinamide adenine dinucleotide - reduced -> 6-methyl-octanoyl-ACP + Nicotinamide adenine dinucleotide  (cytosol)
   Genes: 645464.7.peg.1338

71. 6-methyl-octanoyl-ACPmalonyl-[acyl-carrier-protein] C-acyltransferase (decarboxylating)
   6-methyl-octanoyl-ACP + proton + Malonyl-[acyl-carrier protein] -> 8-methyl-3-oxo-decanoyl-ACP + acyl carrier protein + carbon dioxide  (cytosol)
   Genes: 645464.7.peg.309 and 645464.7.peg.423

72. 8-methyl-3-oxo-decanoyl-ACPNADP+ oxidoreductase
   8-methyl-3-oxo-decanoyl-ACP + proton + Nicotinamide adenine dinucleotide phosphate - reduced <-> 8-methyl-3-hydroxy-decanoyl-ACP + Nicotinamide adenine dinucleotide phosphate  (cytosol)
   Genes: 645464.7.peg.777 or 645464.7.peg.415

73. 8-methyl-3-hydroxy-decanoyl-ACP hydro-lyase
   8-methyl-3-hydroxy-decanoyl-ACP -> 8-methyl-trans-dec-2-enoyl-ACP + Water  (cytosol)
   Genes: 645464.7.peg.257

74. 8-methyl-trans-dec-2-enoyl-ACPNAD+ oxidoreductase (A-specific)
   8-methyl-trans-dec-2-enoyl-ACP + proton + Nicotinamide adenine dinucleotide - reduced -> 8-methyl-decanoyl-ACP + Nicotinamide adenine dinucleotide  (cytosol)
   Genes: 645464.7.peg.1338

75. 8-methyl-decanoyl-ACPmalonyl-[acyl-carrier-protein] C-acyltransferase (decarboxylating)
   8-methyl-decanoyl-ACP + proton + Malonyl-[acyl-carrier protein] -> 10-methyl-3-oxo-dodecanoyl-ACP + acyl carrier protein + carbon dioxide  (cytosol)
   Genes: 645464.7.peg.309 and 645464.7.peg.423

76. 10-methyl-3-oxo-dodecanoyl-ACPNADP+ oxidoreductase
   10-methyl-3-oxo-dodecanoyl-ACP + proton + Nicotinamide adenine dinucleotide phosphate - reduced <-> 10-methyl-3-hydroxy-dodecanoyl-ACP + Nicotinamide adenine dinucleotide phosphate  (cytosol)
   Genes: 645464.7.peg.777 or 645464.7.peg.415

77. 10-methyl-3-hydroxy-dodecanoyl-ACP hydro-lyase
   10-methyl-3-hydroxy-dodecanoyl-ACP -> 10-methyl-trans-dodec-2-enoyl-ACP + Water  (cytosol)
   Genes: 645464.7.peg.257

78. 10-methyl-trans-dodec-2-enoyl-ACPNAD+ oxidoreductase (A-specific)
   10-methyl-trans-dodec-2-enoyl-ACP + proton + Nicotinamide adenine dinucleotide - reduced -> 10-methyl-dodecanoyl-ACP + Nicotinamide adenine dinucleotide  (cytosol)
   Genes: 645464.7.peg.1338

79. 10-methyl-dodecanoyl-ACPmalonyl-[acyl-carrier-protein] C-acyltransferase (decarboxylating)
   10-methyl-dodecanoyl-ACP + proton + Malonyl-[acyl-carrier protein] -> 12-methyl-3-oxo-tetra-decanoyl-ACP + acyl carrier protein + carbon dioxide  (cytosol)
   Genes: 645464.7.peg.309 and 645464.7.peg.423

80. 12-methyl-3-oxo-tetra-decanoyl-ACPNADP+ oxidoreductase
   12-methyl-3-oxo-tetra-decanoyl-ACP + proton + Nicotinamide adenine dinucleotide phosphate - reduced <-> 12-methyl-3-hydroxy-tetra-decanoyl-ACP + Nicotinamide adenine dinucleotide phosphate  (cytosol)
   Genes: 645464.7.peg.777 or 645464.7.peg.415

81. 12-methyl-3-hydroxy-tetra-decanoyl-ACP hydro-lyase
   12-methyl-3-hydroxy-tetra-decanoyl-ACP -> 12-methyl-trans-tetra-dec-2-enoyl-ACP + Water  (cytosol)
   Genes: 645464.7.peg.257

82. 12-methyl-trans-tetra-dec-2-enoyl-ACPNAD+ oxidoreductase (A-specific)
   12-methyl-trans-tetra-dec-2-enoyl-ACP + proton + Nicotinamide adenine dinucleotide - reduced -> 12-methyl-tetra-decanoyl-ACP + Nicotinamide adenine dinucleotide  (cytosol)
   Genes: 645464.7.peg.1338

83. 12-methyl-tetra-decanoyl-ACPmalonyl-[acyl-carrier-protein] C-acyltransferase (decarboxylating)
   12-methyl-tetra-decanoyl-ACP + proton + Malonyl-[acyl-carrier protein] -> 14-methyl-3-oxo-hexa-decanoyl-ACP + acyl carrier protein + carbon dioxide  (cytosol)
   Genes: 645464.7.peg.309 and 645464.7.peg.423

84. 14-methyl-3-oxo-hexa-decanoyl-ACPNADP+ oxidoreductase
   14-methyl-3-oxo-hexa-decanoyl-ACP + proton + Nicotinamide adenine dinucleotide phosphate - reduced <-> 14-methyl-3-hydroxy-hexa-decanoyl-ACP + Nicotinamide adenine dinucleotide phosphate  (cytosol)
   Genes: 645464.7.peg.777 or 645464.7.peg.415

85. 14-methyl-3-hydroxy-hexa-decanoyl-ACP hydro-lyase
   14-methyl-3-hydroxy-hexa-decanoyl-ACP -> 14-methyl-trans-hexa-dec-2-enoyl-ACP + Water  (cytosol)
   Genes: 645464.7.peg.257

86. 14-methyl-trans-hexa-dec-2-enoyl-ACPNAD+ oxidoreductase (A-specific)
   14-methyl-trans-hexa-dec-2-enoyl-ACP + proton + Nicotinamide adenine dinucleotide - reduced -> 14-methyl-hexa-decanoyl-ACP + Nicotinamide adenine dinucleotide  (cytosol)
   Genes: 645464.7.peg.1338

87. fatty-acid--CoA ligase (tetradecanoate)
   ATP + Coenzyme A + tetradecanoate (n-C14:0) <-> AMP + Diphosphate + Tetradecanoyl-CoA (n-C14:0CoA)  (cytosol)
   Genes: 645464.7.peg.1262

88. fatty-acid--CoA ligase (hexadecanoate), EC 6.2.1.3
   ATP + Coenzyme A + Hexadecanoate (n-C16:0) <-> AMP + Palmitoyl-CoA (n-C16:0CoA) + Diphosphate  (cytosol)
   Genes: 645464.7.peg.1262

89. Fatty-Acid- Coenzyme A Ligase (Hexadecenoate)
   ATP + Coenzyme A + Hexadecenoate (n-C16:1) <-> AMP + Hexadecenoyl-CoA (n-C16:1CoA) + Diphosphate  (cytosol)
   Genes: 645464.7.peg.1262

90. fatty-acid--CoA ligase (octadecanoate), EC 6.2.1.3
   ATP + Coenzyme A + octadecanoate (n-C18:0) <-> AMP + Diphosphate + Stearoyl-CoA (n-C18:0CoA)  (cytosol)
   Genes: 645464.7.peg.1262

91. fatty-acid--CoA ligase (octadecenoate)
   ATP + Coenzyme A + octadecenoate (n-C18:1) <-> AMP + Octadecenoyl-CoA (n-C18:1CoA) + Diphosphate  (cytosol)
   Genes: 645464.7.peg.1262

92. fatty-acid--CoA ligase (ANTEISO15)
   ATP + Coenzyme A + Fatty acid (Anteiso-C15:0) <-> fa4coa,Anteiso-C15:0 CoA Anteisopentadecanoyl-CoA + AMP + Diphosphate  (cytosol)
   Genes: 645464.7.peg.1262

93. fatty-acid--CoA ligase (ANTEISO17)
   ATP + Coenzyme A + Fatty acid (Anteiso-C17:0) <-> fa12coa,Anteiso-C17:0 CoA Anteisoheptadecanoyl-CoA + AMP + Diphosphate  (cytosol)
   Genes: 645464.7.peg.1262

94. fatty-acid--CoA ligase (ISO14)
   ATP + Coenzyme A + Fatty acid (Iso-C14:0) <-> AMP + fa1coa,Iso-C14:0 CoA Isotetradecanoyl-CoA + Diphosphate  (cytosol)
   Genes: 645464.7.peg.1262

95. fatty-acid--CoA ligase (ISO15)
   ATP + Coenzyme A + Fatty acid (Iso-C15:0) <-> AMP + fa3coa,Iso-C15:0 CoA Isopentadecanoyl-CoA + Diphosphate  (cytosol)
   Genes: 645464.7.peg.1262

96. fatty-acid--CoA ligase (ISO16)
   ATP + Coenzyme A + Fatty acid (iso-C16:0) <-> AMP + fa6coa,Iso-C16:0 CoA Isohexadecanoyl-CoA + Diphosphate  (cytosol)
   Genes: 645464.7.peg.1262

97. fatty-acid--CoA ligase (ISO17)
   ATP + Coenzyme A + Fatty acid (Iso-C17:0) <-> AMP + fa11coa, Iso-C17:0 CoA Isoheptadecanoyl-CoA + Diphosphate  (cytosol)
   Genes: 645464.7.peg.1262

98. beta-ketoacyl-ACP synthase, EC 2.3.1.-, 2.3.1.179, 2.3.1.180
   Acetyl-ACP + proton + Malonyl-[acyl-carrier protein] -> acyl carrier protein + Acetoacetyl-ACP + carbon dioxide  (cytosol)
   Genes: 645464.7.peg.309 and 645464.7.peg.423

99. 3-oxoacyl-[acyl-carrier-protein] reductase (n-C4:0), EC 1.1.1.100
   Acetoacetyl-ACP + proton + Nicotinamide adenine dinucleotide phosphate - reduced <-> (3R)-3-Hydroxyacyl-[acyl-carrier protein] + Nicotinamide adenine dinucleotide phosphate  (cytosol)
   Genes: 645464.7.peg.777 or 645464.7.peg.415

100. 3-hydroxyacyl-[acyl-carrier-protein] dehydratase (n-C4:0), EC 4.2.1.58
   (3R)-3-Hydroxyacyl-[acyl-carrier protein] -> But-2-enoyl-[acyl-carrier protein] + Water  (cytosol)
   Genes: 645464.7.peg.257

101. enoyl-[acyl-carrier-protein] reductase (NADH) (n-C4:0), EC 2.3.1.-
   But-2-enoyl-[acyl-carrier protein] + proton + Nicotinamide adenine dinucleotide - reduced -> Butyryl-ACP (n-C4:0ACP) + Nicotinamide adenine dinucleotide  (cytosol)
   Genes: 645464.7.peg.1338

102. 3-oxoacyl-[acyl-carrier-protein] synthase (n-C6:0), EC 2.3.1.86
   Butyryl-ACP (n-C4:0ACP) + proton + Malonyl-[acyl-carrier protein] -> 3-Oxohexanoyl-[acyl-carrier protein] + acyl carrier protein + carbon dioxide  (cytosol)
   Genes: 645464.7.peg.309 and 645464.7.peg.423

103. 3-oxoacyl-[acyl-carrier-protein] reductase (n-C6:0), EC 1.1.1.100, 2.3.1.-, 2.3.1.85
   3-Oxohexanoyl-[acyl-carrier protein] + proton + Nicotinamide adenine dinucleotide phosphate - reduced <-> (R)-3-Hydroxyhexanoyl-[acyl-carrier protein] + Nicotinamide adenine dinucleotide phosphate  (cytosol)
   Genes: 645464.7.peg.777 or 645464.7.peg.415

104. 3-hydroxyacyl-[acyl-carrier-protein] dehydratase (n-C6:0), EC 2.3.1.-, 2.3.1.85, 2.3.1.86
   (R)-3-Hydroxyhexanoyl-[acyl-carrier protein] -> Water + trans-Hex-2-enoyl-[acyl-carrier protein]  (cytosol)
   Genes: 645464.7.peg.257

105. enoyl-[acyl-carrier-protein] reductase (NADH) (n-C6:0), EC 2.3.1.-
   proton + Nicotinamide adenine dinucleotide - reduced + trans-Hex-2-enoyl-[acyl-carrier protein] -> Hexanoyl-ACP (n-C6:0ACP) + Nicotinamide adenine dinucleotide  (cytosol)
   Genes: 645464.7.peg.1338

106. 3-oxoacyl-[acyl-carrier-protein] synthase (n-C8:0), EC 2.3.1.86
   proton + Hexanoyl-ACP (n-C6:0ACP) + Malonyl-[acyl-carrier protein] -> 3-Oxooctanoyl-[acyl-carrier protein] + acyl carrier protein + carbon dioxide  (cytosol)
   Genes: 645464.7.peg.309 and 645464.7.peg.423

107. 3-oxoacyl-[acyl-carrier-protein] reductase (n-C8:0), EC 1.1.1.100, 2.3.1.-, 2.3.1.85
   3-Oxooctanoyl-[acyl-carrier protein] + proton + Nicotinamide adenine dinucleotide phosphate - reduced <-> (R)-3-Hydroxyoctanoyl-[acyl-carrier protein] + Nicotinamide adenine dinucleotide phosphate  (cytosol)
   Genes: 645464.7.peg.777 or 645464.7.peg.415

108. 3-hydroxyacyl-[acyl-carrier-protein] dehydratase (n-C8:0), EC 2.3.1.-, 2.3.1.85, 2.3.1.86
   (R)-3-Hydroxyoctanoyl-[acyl-carrier protein] -> Water + trans-Oct-2-enoyl-[acyl-carrier protein]  (cytosol)
   Genes: 645464.7.peg.257

109. enoyl-[acyl-carrier-protein] reductase (NADH) (n-C8:0), EC 2.3.1.-
   proton + Nicotinamide adenine dinucleotide - reduced + trans-Oct-2-enoyl-[acyl-carrier protein] -> Nicotinamide adenine dinucleotide + Octanoyl-ACP (n-C8:0ACP)  (cytosol)
   Genes: 645464.7.peg.1338

110. 3-oxoacyl-[acyl-carrier-protein] synthase (n-C10:0), EC 2.3.1.86
   proton + Malonyl-[acyl-carrier protein] + Octanoyl-ACP (n-C8:0ACP) -> 3-Oxodecanoyl-[acyl-carrier protein] + acyl carrier protein + carbon dioxide  (cytosol)
   Genes: 645464.7.peg.309 and 645464.7.peg.423

111. 3-oxoacyl-[acyl-carrier-protein] reductase (n-C10:0), EC 1.1.1.100, 2.3.1.-, 2.3.1.85
   3-Oxodecanoyl-[acyl-carrier protein] + proton + Nicotinamide adenine dinucleotide phosphate - reduced <-> (R)-3-Hydroxydecanoyl-[acyl-carrier protein] + Nicotinamide adenine dinucleotide phosphate  (cytosol)
   Genes: 645464.7.peg.777 or 645464.7.peg.415

112. 3-hydroxyacyl-[acyl-carrier-protein] dehydratase (n-C10:0), EC 2.3.1.-, 2.3.1.85, 2.3.1.86
   (R)-3-Hydroxydecanoyl-[acyl-carrier protein] -> Water + trans-Dec-2-enoyl-[acyl-carrier protein]  (cytosol)
   Genes: 645464.7.peg.257

113. enoyl-[acyl-carrier-protein] reductase (NADH) (n-C10:0), EC 2.3.1.-
   proton + Nicotinamide adenine dinucleotide - reduced + trans-Dec-2-enoyl-[acyl-carrier protein] -> Decanoyl-ACP (n-C10:0ACP) + Nicotinamide adenine dinucleotide  (cytosol)
   Genes: 645464.7.peg.1338

114. 3-oxoacyl-[acyl-carrier-protein] synthase (n-C12:0), EC 2.3.1.86
   Decanoyl-ACP (n-C10:0ACP) + proton + Malonyl-[acyl-carrier protein] -> 3-Oxododecanoyl-[acyl-carrier protein] + acyl carrier protein + carbon dioxide  (cytosol)
   Genes: 645464.7.peg.309 and 645464.7.peg.423

115. 3-oxoacyl-[acyl-carrier-protein] reductase (n-C12:0), EC 1.1.1.100, 2.3.1.-, 2.3.1.85
   3-Oxododecanoyl-[acyl-carrier protein] + proton + Nicotinamide adenine dinucleotide phosphate - reduced <-> (R)-3-Hydroxydodecanoyl-[acyl-carrier protein] + Nicotinamide adenine dinucleotide phosphate  (cytosol)
   Genes: 645464.7.peg.777 or 645464.7.peg.415

116. 3-hydroxyacyl-[acyl-carrier-protein] dehydratase (n-C12:0), EC 2.3.1.-, 2.3.1.85, 2.3.1.86
   (R)-3-Hydroxydodecanoyl-[acyl-carrier protein] -> Water + trans-Dodec-2-enoyl-[acyl-carrier protein]  (cytosol)
   Genes: 645464.7.peg.257

117. enoyl-[acyl-carrier-protein] reductase (NADH) (n-C12:0), EC 2.3.1.-
   proton + Nicotinamide adenine dinucleotide - reduced + trans-Dodec-2-enoyl-[acyl-carrier protein] -> Dodecanoyl-ACP (n-C12:0ACP) + Nicotinamide adenine dinucleotide  (cytosol)
   Genes: 645464.7.peg.1338

Subsystem: Fatty acid synthesis